Path2Models BMID000000140365: Carbon fixation pathways in prokaryotes
Organism: Bacillus halodurans (strain ATCC BAA-125 / DSM 18197 / FERM 7344 / JCM 9153 / C-125)
31 reactions and 84 genes.
The model assigns no subsystems; reactions are grouped by the KEGG pathway of their KEGG reaction, so a group may be only a fragment of its pathway. Arrows are two-way because the pipeline did not curate directions.

1. Succinate:CoA ligase (ADP-forming) (MNXR4958_i), EC 6.2.1.4, 6.2.1.5
   ADP + phosphate + succinyl-CoA(5-) <-> CoA + succinate(2-) + ATP  (intracellular)
   Genes: BH2469 or BH2470

2. Succinate:(acceptor) oxidoreductase (MNXR55430_i), EC 1.3.5.1, 1.3.99.1
   H(+) + succinate(2-) + FAD <-> H(+) + FADH2 + fumarate(2-)  (intracellular)
   Genes: BH3091 or BH3092 or BH3093

3. (S)-malate hydro-lyase (fumarate-forming) (MNXR2338_i), EC 4.2.1.2
   H2O + fumarate(2-) <-> (S)-malate  (intracellular)
   Genes: BH0894 or BH1445 or MetaCyc_GJC5_952_MONOMER or MetaCyc_GJC5_1528_MONOMER

4. (S)-malate:NAD+ oxidoreductase (MNXR3464_i), EC 1.1.1.299, 1.1.1.37, 1.1.1.38
   H(+) + NADH(2-) + oxaloacetate <-> NAD(+) + (S)-malate  (intracellular)
   Genes: BH3158 or MetaCyc_GJC5_3257_MONOMER

5. succinyl-CoA:malate CoA-transferase (MNXR14596_i), EC 2.8.3.-
   succinyl-CoA(5-) + (S)-malate <-> (S)-malyl-CoA + succinate(2-)  (intracellular)
   Genes: BH2469 or BH2470

6. (S)-3-Hydroxybutanoyl-CoA:NAD+ oxidoreductase (MNXR2899_i), EC 1.1.1.157, 1.1.1.211, 1.1.1.35
   H(+) + NADH(2-) + acetoacetyl-CoA(4-) <-> (S)-3-hydroxybutanoyl-CoA(4-) + NAD(+)  (intracellular)
   Genes: BH3488 or BH0204 or BH1995 or BH3800

7. (S)-3-Hydroxybutanoyl-CoA hydro-lyase (MNXR1863_i), EC 4.2.1.-, 4.2.1.116, 4.2.1.17, 4.2.1.55
   H2O + crotonoyl-CoA(4-) <-> (S)-3-hydroxybutanoyl-CoA(4-)  (intracellular)
   Genes: BH3101 or MetaCyc_GJC5_226_MONOMER or MetaCyc_GJC5_227_MONOMER or MetaCyc_GJC5_232_MONOMER or MetaCyc_GJC5_1933_MONOMER or MetaCyc_GJC5_2080_MONOMER or MetaCyc_GJC5_2666_MONOMER or MetaCyc_GJC5_3927_MONOMER

8. 5-methyltetrahydrofolate:NAD+ oxidoreductase (MNXR3644_i), EC 1.5.1.20
   H(+) + NADH(2-) + (6R)-5,10-methylenetetrahydrofolate <-> 5-methyltetrahydrofolate(2-) + NAD(+)  (intracellular)
   Genes: MetaCyc_GJC5_1713_MONOMER

9. isocitrate hydro-lyase (cis-aconitate-forming) (MNXR30609_i), EC 4.2.1.3
   H2O + cis-aconitate(3-) <-> isocitrate(3-)  (intracellular)
   Genes: BH2299

10. Isocitrate:NADP+ oxidoreductase (decarboxylating) (MNXR31729_i), EC 1.1.1.42
   CO(2) + 2-oxoglutarate + NADPH <-> NADP(+) + isocitrate(3-)  (intracellular)
   Genes: BH3159

11. 3-oxopropanoate:NADP+ oxidoreductase (CoA-malonylating) (MNXR8994_i), EC 1.2.1.-, 1.2.1.18, 1.2.1.75
   H(+) + malonyl-CoA(5-) + NADPH <-> CoA + 3-oxopropanoate + NADP(+)  (intracellular)
   Genes: BH2312

12. 5,10-methylenetetrahydrofolate:NADP+ oxidoreductase (MNXR3642_i), EC 1.5.1.5
   (6R)-5,10-methylenetetrahydrofolate + NADP(+) <-> (6R)-5,10-methenyltetrahydrofolate + NADPH  (intracellular)
   Genes: BH2784 or MetaCyc_GJC5_2870_MONOMER

13. 5,10-Methenyltetrahydrofolate 5-hydrolase (decyclizing) (MNXR3641_i), EC 3.5.4.9, 6.3.4.3
   H2O + (6R)-5,10-methenyltetrahydrofolate <-> H(+) + 10-formyltetrahydrofolate(2-)  (intracellular)
   Genes: BH2784 or MetaCyc_GJC5_2870_MONOMER

14. Formate:tetrahydrofolate ligase (ADP-forming) (MNXR2319_i), EC 3.5.4.9, 6.3.4.3
   ATP + formate + (6S)-5,6,7,8-tetrahydrofolate <-> 10-formyltetrahydrofolate(2-) + ADP + phosphate  (intracellular)
   Genes: BH0632 or BH0633

15. formate:NADP+ oxidoreductase (MNXR6148_i), EC 1.2.1.2, 1.2.1.43
   formate + NADP(+) <-> CO(2) + NADPH  (intracellular)
   Genes: MetaCyc_GJC5_2614_MONOMER or MetaCyc_GJC5_2949_MONOMER

16. 2-oxoglutarate:ferredoxin oxidoreductase (decarboxylating) (MNXR3972_i), EC 1.2.7.3
   2 H(+) + CO(2) + 2 reduced ferredoxin + succinyl-CoA(5-) <-> CoA + 2 oxidized ferredoxin + 2-oxoglutarate  (intracellular)
   Genes: BH2373 or BH2374 or BH0216 or BH0779 or BH1825 or BH2205 or BH2206 or BH2652 or BH2764

17. pyruvate:ferredoxin 2-oxidoreductase (CoA-acetylating) (MNXR56605_i), EC 1.2.7.-, 1.2.7.1
   H(+) + CO(2) + reduced ferredoxin + acetyl-CoA(4-) <-> CoA + oxidized ferredoxin + pyruvate  (intracellular)
   Genes: BH0213 or BH0214 or BH0215 or BH0216 or BH0776 or BH0777 or BH0778 or BH0779 or BH1822 or BH1823 or BH1824 or BH1825 or BH2652 or BH2653 or BH2654 or BH2655 or BH2764

18. Pyruvate:carbon-dioxide ligase (ADP-forming) (MNXR4112_i), EC 6.4.1.1
   pyruvate + ATP + bicarbonate <-> H(+) + oxaloacetate + ADP + phosphate  (intracellular)
   Genes: BH2625 or MetaCyc_GJC5_2709_MONOMER

19. acetyl-CoA:oxaloacetate C-acetyltransferase [(pro-S)-carboxymethyl-forming, ADP-phosphorylating] (MNXR389_i), EC 2.3.3.8, 4.1.3.6
   CoA + citrate + ATP <-> acetyl-CoA(4-) + oxaloacetate + ADP + phosphate  (intracellular)
   Genes: BH3160 or BH3924

20. Acetate:CoA ligase (AMP-forming) (MNXR453_i), EC 6.2.1.1
   diphosphate(3-) + AMP + acetyl-CoA(4-) <-> CoA + acetate + ATP  (intracellular)
   Genes: BH1137 or BH3201 or BH3234 or MetaCyc_GJC5_3300_MONOMER or MetaCyc_GJC5_1215_MONOMER or MetaCyc_GJC5_3333_MONOMER

21. ATP:acetate phosphotransferase (MNXR390_i), EC 2.7.2.1, 2.7.2.15
   acetyl phosphate(2-) + ADP <-> acetate + ATP  (intracellular)
   Genes: BH3192 or MetaCyc_GJC5_3291_MONOMER

22. Acetyl-CoA:acetyl-CoA C-acetyltransferase (MNXR341_i), EC 2.3.1.16, 2.3.1.9
   CoA + acetoacetyl-CoA(4-) <-> 2 acetyl-CoA(4-)  (intracellular)
   Genes: BH1997 or BH2029 or BH3801

23. acetyl-CoA:phosphate acetyltransferase (MNXR4502_i), EC 2.3.1.8
   CoA + acetyl phosphate(2-) <-> acetyl-CoA(4-) + phosphate  (intracellular)
   Genes: BH3823 or MetaCyc_GJC5_3926_MONOMER

24. Acetyl-CoA:carbon-dioxide ligase (ADP-forming) (MNXR358_i), EC 6.4.1.2
   H(+) + malonyl-CoA(5-) + ADP + phosphate <-> acetyl-CoA(4-) + ATP + bicarbonate  (intracellular)
   Genes: BH1132 or BH1133 or BH2787 or BH2788 or BH3165 or BH3166

25. Propanoyl-CoA:carbon-dioxide ligase (ADP-forming) (MNXR4384_i), EC 6.4.1.3
   H(+) + (S)-methylmalonyl-CoA(5-) + ADP + phosphate <-> ATP + bicarbonate + propionyl-CoA(4-)  (intracellular)
   Genes: BH2957

26. phosphate:oxaloacetate carboxy-lyase (adding phosphate;phosphoenolpyruvate-forming) (MNXR4381_i), EC 4.1.1.31
   H(+) + oxaloacetate + phosphate <-> CO(2) + H2O + phosphoenolpyruvate  (intracellular)
   Genes: BH3302

27. ATP:pyruvate,water phosphotransferase (MNXR4414_i), EC 2.7.9.2
   H2O + pyruvate + ATP <-> 2 H(+) + AMP + phosphoenolpyruvate + phosphate  (intracellular)
   Genes: BH3163

28. citrate hydro-lyase (cis-aconitate-forming) (MNXR443_i), EC 4.2.1.3, 4.2.1.4
   H2O + cis-aconitate(3-) <-> citrate  (intracellular)
   Genes: BH2299 or MetaCyc_GJC5_2383_MONOMER

29. (R)-Methylmalonyl-CoA CoA-carbonylmutase (MNXR3604_i), EC 5.4.99.2
   succinyl-CoA(5-) <-> (R)-methylmalonyl-CoA(5-)  (intracellular)
   Genes: BH2955 or BH2956 or BH3796

30. Vinylacetyl-CoA delta3-delta2-isomerase (MNXR6253_i), EC 5.3.3.3
   crotonoyl-CoA(4-) <-> vinylacetyl-CoA(4-)  (intracellular)

31. 4-hydroxybutanoyl-CoA hydro-lyase (MNXR9004_i), EC 4.2.1.120
   H2O + vinylacetyl-CoA(4-) <-> 4-hydroxybutyryl-CoA(4-)  (intracellular)